SRR9205626.asm1 (Gibbons-Lab/2021_microbiome_course_data): Aromatic Compounds Degradation, B Ketoadipate pathway
Organism: an organism or community that the file does not name
5 reactions.
The model file names no subsystems; reactions are grouped by the subsystem or pathway that their identifiers have in BiGG, VMH, KEGG or MetaCyc, so a group may be only a fragment of its pathway.

1. Dehydroshikimate dehydratase (DHSKDH), EC 4.2.1.118
   3-Dehydroshikimate => 3,4-Dihydroxybenzoate + H2O  (cytosol)

2. Protocatechuate 3 4 dioxygenase (PCADYOX), EC 1.13.11.3
   3,4-Dihydroxybenzoate + O2 => Cis,cis-Butadiene-1,2,4-tricarboxylate + 2 H+  (cytosol)

3. 3 carboxy cis cis muconate cycloisomerase (MUCCY_kt), EC 5.5.1.2
   Cis,cis-Butadiene-1,2,4-tricarboxylate + H+ => 4-Carboxymuconolactone  (cytosol)

4. 3-oxoadipate enol-lactone hydrolase (OXOAEL), EC 3.1.1.24
   5-Oxo-4,5-dihydrofuran-2-acetate + H2O => 3-Oxoadipate + H+  (cytosol)

5. 3-oxoadipate CoA-transferase (3OADPCOAT), EC 2.8.3.6
   3-Oxoadipate + Succinyl-CoA => 3-Oxoadipyl-CoA + Succinate  (cytosol)